Cardiolipin Biosynthesis CL(12:0/i-17:0/i-17:0/a-25:0) (SMP0268888)

Organism: Mus musculus
Category: Metabolite Pathway / Metabolic

Description:
Cardiolipin (CL) is an important component of the inner mitochondrial membrane where it constitutes about 20% of the total lipid composition. It is essential for the optimal function of numerous enzymes that are involved in mitochondrial energy metabolism (Wikipedia). Cardiolipin biosynthesis occurs mainly in the mitochondria, but there also exists an alternative synthesis route for CDP-diacylglycerol that takes place in the endoplasmic reticulum. This second route may supplement this pathway. All membrane-localized enzymes are coloured dark green in the image. First, dihydroxyacetone phosphate (or glycerone phosphate) from glycolysis is used by the cytosolic enzyme glycerol-3-phosphate dehydrogenase [NAD(+)] to synthesize sn-glycerol 3-phosphate. Second, the mitochondrial outer membrane enzyme glycerol-3-phosphate acyltransferase esterifies an acyl-group to the sn-1 position of sn-glycerol 3-phosphate to form 1-acyl-sn-glycerol 3-phosphate (lysophosphatidic acid or LPA). Third, the enzyme 1-acyl-sn-glycerol-3-phosphate acyltransferase converts LPA into phosphatidic acid (PA or 1,2-diacyl-sn-glycerol 3-phosphate) by esterifying an acyl-group to the sn-2 position of the glycerol backbone. PA is then transferred to the inner mitochondrial membrane to continue cardiolipin synthesis. Fourth, magnesium-dependent phosphatidate cytidylyltransferase catalyzes the conversion of PA into CDP-diacylglycerol. Fifth, CDP-diacylglycerol--glycerol-3-phosphate 3-phosphatidyltransferase synthesizes phosphatidylglycerophosphate (PGP). Sixth, phosphatidylglycerophosphatase and protein-tyrosine phosphatase dephosphorylates PGP to form phosphatidylglycerol (PG). Last, cardiolipin synthase catalyzes the synthesis of cardiolipin by transferring a phosphatidyl group from a second CDP-diacylglycerol to PG. It requires a divalent metal cation cofactor.

References:
PMID 3027100, PMID 3755721, PMID 3015943, PMID 1721057, PMID 16682971, PMID 16141072